UO_31 (SysBioChalmers/EnzymeConstrained_humanModels): Transport reactions (part 1 of 9)
Organism: Homo sapiens
1762 reactions and 357 genes.

1. HMR_7300
   (alpha-D-mannosyl)7-beta-D-mannosyl-diacetylchitobiosyl-L-asparagine, isoform B (protein) [endoplasmic reticulum] → (alpha-D-mannosyl)7-beta-D-mannosyl-diacetylchitobiosyl-L-asparagine, isoform B (protein) [Golgi apparatus]

2. HMR_2412
   (4Z,7Z,10Z,13Z,16Z)-docosapentaenoyl-CoA [cytosol] ⇌ (4Z,7Z,10Z,13Z,16Z)-docosapentaenoyl-CoA [peroxisome]

3. HMR_3481
   phytanoyl-CoA [cytosol] ⇌ phytanoyl-CoA [peroxisome]
   Genes: SCP2

4. HMR_1619, EC 6.2.1.7
   3alpha,7alpha,12alpha-trihydroxy-5beta-cholestanate [cytosol] ⇌ 3alpha,7alpha,12alpha-trihydroxy-5beta-cholestanate [endoplasmic reticulum]
   Genes: SLC27A5 or SLC27A2
   Evidence: PMID 12543708

5. Cholate Coenzyme A Ligase, EC 6.2.1.7
   3alpha,7alpha,12alpha-trihydroxy-5beta-cholestanate [cytosol] ⇌ 3alpha,7alpha,12alpha-trihydroxy-5beta-cholestanate [mitochondria]
   Genes: SLC27A5 or SLC27A2
   Evidence: PMID 12543708

6. HMR_1622
   3alpha,7alpha,12alpha-trihydroxy-5beta-cholestanate [cytosol] + ATP [cytosol] + H2O [cytosol] → 3alpha,7alpha,12alpha-trihydroxy-5beta-cholestanate [peroxisome] + ADP [cytosol] + H+ [cytosol] + Pi [cytosol]
   Genes: ABCD3
   Evidence: PMID 17173541

7. 7Alpha-Hydroxycholest-4-En-3-One 12Alpha-Hydroxylase, EC 1.14.13.95
   25(R)THCA-CoA [cytosol] ⇌ 25(R)THCA-CoA [mitochondria]
   Genes: CYP8B1
   Evidence: PMID 12543708

8. Cholate Coenzyme A Ligase, EC 6.2.1.7
   cholate [peroxisome] → cholate [cytosol]
   Genes: SLC27A5 or SLC27A2
   Evidence: PMID 12543708

9. HMR_8658
   ATP [cytosol] + cholate [cytosol] + H2O [cytosol] → ADP [cytosol] + cholate [extracellular] + H+ [cytosol] + Pi [cytosol]
   Genes: ABCC3

10. Cholate Coenzyme A Ligase, EC 6.2.1.7
   cholate [mitochondria] → cholate [cytosol]
   Genes: SLC27A5 or SLC27A2
   Evidence: PMID 12543708

11. HMR_1679
   5beta-cholestane-3alpha,7alpha-diol [cytosol] ⇌ 5beta-cholestane-3alpha,7alpha-diol [mitochondria]
   Evidence: PMID 12543708

12. HMR_1694, EC 2.3.1.176, 2.3.1.16
   3alpha,7alpha-dihydroxy-5beta-cholestanate [cytosol] ⇌ 3alpha,7alpha-dihydroxy-5beta-cholestanate [mitochondria]
   Genes: ACAA1 or HADHB or MYO5B or ACAA2
   Evidence: PMID 12543708

13. HMR_1695
   3alpha,7alpha-dihydroxy-5beta-cholestanate [cytosol] ⇌ 3alpha,7alpha-dihydroxy-5beta-cholestanate [endoplasmic reticulum]
   Evidence: PMID 12543708

14. HMR_1696
   3alpha,7alpha-dihydroxy-5beta-cholestanate [cytosol] + ATP [cytosol] + H2O [cytosol] → 3alpha,7alpha-dihydroxy-5beta-cholestanate [peroxisome] + ADP [cytosol] + H+ [cytosol] + Pi [cytosol]
   Genes: ABCD3
   Evidence: PMID 17173541

15. HMR 1745
   5beta-cholestan-3alpha,7alpha,24(S)-triol [cytosol] → 5beta-cholestan-3alpha,7alpha,24(S)-triol [mitochondria]
   Evidence: PMID 12543708

16. HMR 1753
   3,7,24THCA [mitochondria] → 3,7,24THCA [cytosol]
   Evidence: PMID 12543708

17. HMR 1759
   3,7,24THCA-CoA [cytosol] → 3,7,24THCA-CoA [peroxisome]
   Evidence: PMID 12543708

18. HMR_4271, EC 1.6.1.1, 1.6.1.2
   NADH [mitochondria] + NADP+ [mitochondria] + H+ [inner mitochondria] → H+ [mitochondria] + NAD+ [mitochondria] + NADPH [mitochondria]
   Genes: NNT
   Evidence: PMID 10216162, 12223207

19. HMR_0004
   1-acylglycerol-chylomicron pool [extracellular] → 1-acylglycerol-chylomicron pool [cytosol]

20. HMR_0006, EC 3.1.1.34, 3.1.1.23
   VLDL → 10385 TAG-VLDL pool + VLDL remnant  (extracellular)
   Genes: MGLL or ABHD12 or SDC1 or HSPG2 or ABHD6

21. HMR_5241
   VLDL remnant [extracellular] → VLDL remnant [lysosome]
   Genes: LDLR

22. HMR_0009
   1-acylglycerol-VLDL pool [extracellular] → 1-acylglycerol-VLDL pool [cytosol]

23. HMR 0015
   NEFA blood pool in → 0.0048 (10Z)-heptadecenoic acid + 0.0016 (11Z,14Z)-eicosadienoic acid + 0.0016 (11Z,14Z,17Z)-eicosatrienoic acid + 0.0001 (13Z)-eicosenoic acid + 0.0001 (13Z)-octadecenoic acid + 0.0001 (13Z,16Z)-docosadienoic acid + 0.0001 (4Z,7Z,10Z,13Z,16Z)-DPA + 0.0001 (6Z,9Z)-octadecadienoic acid + 0.0001 (6Z,9Z,12Z,15Z,18Z)-TPA + 0.0001 (6Z,9Z,12Z,15Z,18Z,21Z)-THA + 0.0001 (7Z)-octadecenoic acid + 0.0001 (7Z)-tetradecenoic acid + 0.0001 (9E)-tetradecenoic acid + 0.0001 (9Z,12Z,15Z,18Z)-TTA + 0.0001 (9Z,12Z,15Z,18Z,21Z)-TPA + 0.0001 10,13,16,19-docosatetraenoic acid + 0.0001 10,13,16-docosatriynoic acid + 0.0001 12,15,18,21-tetracosatetraenoic acid + 0.0001 13,16,19-docosatrienoic acid + 0.0001 7-palmitoleic acid + 0.0001 8,11-eicosadienoic acid + 0.0001 9-eicosenoic acid + 0.0001 9-heptadecylenic acid + 0.0017 adrenic acid + 0.0137 arachidonate + 0.0007 behenic acid + 0.0005 cerotic acid + 0.0001 cis-cetoleic acid + 0.0002 cis-erucic acid + 0.0001 cis-gondoic acid + 0.0001 cis-vaccenic acid + 0.0046 DHA + 0.0025 dihomo-gamma-linolenate + 0.0019 DPA + 0.0011 eicosanoate + 0.0001 elaidate + 0.002 EPA + 0.0048 gamma-linolenate + 0.0001 henicosanoic acid + 0.0034 lauric acid + 0.0012 lignocerate + 0.071 linoleate + 0.0005 linolenate + 0.0056 margaric acid + 0.0005 mead acid + 0.0283 myristic acid + 0.0003 nervonic acid + 0.0001 nonadecylic acid + 0.3746 oleate + 0.0001 omega-3-arachidonic acid + 0.2949 palmitate + 0.0686 palmitolate + 0.003 pentadecylic acid + 0.0001 physeteric acid + 0.1031 stearate + 0.0001 stearidonic acid + 0.0002 tricosanoic acid + 0.0001 tridecylic acid + 0.0001 ximenic acid  (extracellular)

24. HMR 0240
   (10Z)-heptadecenoic acid [extracellular] → (10Z)-heptadecenoic acid [cytosol]
   Genes: FABP3 or SLC27A1 or FABP5 or SLC27A4 or FABP4

25. HMR 0243
   (10Z)-heptadecenoic acid [cytosol] + ATP [cytosol] + H2O [cytosol] → (10Z)-heptadecenoic acid [extracellular] + ADP [cytosol] + H+ [cytosol] + Pi [cytosol]
   Genes: ABCA1

26. HMR 0428
   (11Z,14Z)-eicosadienoic acid [extracellular] → (11Z,14Z)-eicosadienoic acid [cytosol]
   Genes: FABP3 or SLC27A1 or FABP5 or SLC27A4 or FABP4

27. HMR 0431
   (11Z,14Z)-eicosadienoic acid [cytosol] + ATP [cytosol] + H2O [cytosol] → (11Z,14Z)-eicosadienoic acid [extracellular] + ADP [cytosol] + H+ [cytosol] + Pi [cytosol]
   Genes: ABCA1

28. HMR 0380
   (11Z,14Z,17Z)-eicosatrienoic acid [extracellular] → (11Z,14Z,17Z)-eicosatrienoic acid [cytosol]
   Genes: FABP3 or SLC27A1 or FABP5 or SLC27A4 or FABP4

29. HMR 0383
   (11Z,14Z,17Z)-eicosatrienoic acid [cytosol] + ATP [cytosol] + H2O [cytosol] → (11Z,14Z,17Z)-eicosatrienoic acid [extracellular] + ADP [cytosol] + H+ [cytosol] + Pi [cytosol]
   Genes: ABCA1

30. HMR 0288
   (13Z)-eicosenoic acid [extracellular] → (13Z)-eicosenoic acid [cytosol]
   Genes: FABP3 or SLC27A1 or FABP5 or SLC27A4 or FABP4

31. HMR 0291
   (13Z)-eicosenoic acid [cytosol] + ATP [cytosol] + H2O [cytosol] → (13Z)-eicosenoic acid [extracellular] + ADP [cytosol] + H+ [cytosol] + Pi [cytosol]
   Genes: ABCA1

32. HMR 0254
   (13Z)-octadecenoic acid [extracellular] → (13Z)-octadecenoic acid [cytosol]
   Genes: FABP3 or SLC27A1 or FABP5 or SLC27A4 or FABP4

33. HMR 0257
   (13Z)-octadecenoic acid [cytosol] + ATP [cytosol] + H2O [cytosol] → (13Z)-octadecenoic acid [extracellular] + ADP [cytosol] + H+ [cytosol] + Pi [cytosol]
   Genes: ABCA1

34. HMR 0432
   (13Z,16Z)-docosadienoic acid [extracellular] → (13Z,16Z)-docosadienoic acid [cytosol]
   Genes: FABP3 or SLC27A1 or FABP5 or SLC27A4 or FABP4

35. HMR 0435
   (13Z,16Z)-docosadienoic acid [cytosol] + ATP [cytosol] + H2O [cytosol] → (13Z,16Z)-docosadienoic acid [extracellular] + ADP [cytosol] + H+ [cytosol] + Pi [cytosol]
   Genes: ABCA1

36. HMR_0424
   (4Z,7Z,10Z,13Z,16Z)-DPA [extracellular] → (4Z,7Z,10Z,13Z,16Z)-DPA [cytosol]
   Genes: FABP3 or SLC27A1 or FABP5 or SLC27A4 or FABP4

37. HMR 0427
   (4Z,7Z,10Z,13Z,16Z)-DPA [cytosol] + ATP [cytosol] + H2O [cytosol] → (4Z,7Z,10Z,13Z,16Z)-DPA [extracellular] + ADP [cytosol] + H+ [cytosol] + Pi [cytosol]
   Genes: ABCA1

38. HMR_0274
   (6Z,9Z)-octadecadienoic acid [extracellular] → (6Z,9Z)-octadecadienoic acid [cytosol]
   Genes: FABP3 or SLC27A1 or FABP5 or SLC27A4 or FABP4

39. HMR 0277
   (6Z,9Z)-octadecadienoic acid [cytosol] + ATP [cytosol] + H2O [cytosol] → (6Z,9Z)-octadecadienoic acid [extracellular] + ADP [cytosol] + H+ [cytosol] + Pi [cytosol]
   Genes: ABCA1

40. HMR_0420
   (6Z,9Z,12Z,15Z,18Z)-TPA [extracellular] → (6Z,9Z,12Z,15Z,18Z)-TPA [cytosol]
   Genes: FABP3 or SLC27A1 or FABP5 or SLC27A4 or FABP4

41. HMR 0423
   (6Z,9Z,12Z,15Z,18Z)-TPA [cytosol] + ATP [cytosol] + H2O [cytosol] → (6Z,9Z,12Z,15Z,18Z)-TPA [extracellular] + ADP [cytosol] + H+ [cytosol] + Pi [cytosol]
   Genes: ABCA1

42. HMR_0372
   (6Z,9Z,12Z,15Z,18Z,21Z)-THA [extracellular] → (6Z,9Z,12Z,15Z,18Z,21Z)-THA [cytosol]
   Genes: FABP3 or SLC27A1 or FABP5 or SLC27A4 or FABP4

43. HMR 0375
   (6Z,9Z,12Z,15Z,18Z,21Z)-THA [cytosol] + ATP [cytosol] + H2O [cytosol] → (6Z,9Z,12Z,15Z,18Z,21Z)-THA [extracellular] + ADP [cytosol] + H+ [cytosol] + Pi [cytosol]
   Genes: ABCA1

44. HMR 0270
   (7Z)-octadecenoic acid [extracellular] → (7Z)-octadecenoic acid [cytosol]
   Genes: FABP3 or SLC27A1 or FABP5 or SLC27A4 or FABP4

45. HMR 0273
   (7Z)-octadecenoic acid [cytosol] + ATP [cytosol] + H2O [cytosol] → (7Z)-octadecenoic acid [extracellular] + ADP [cytosol] + H+ [cytosol] + Pi [cytosol]
   Genes: ABCA1

46. HMR 0203
   (7Z)-tetradecenoic acid [extracellular] → (7Z)-tetradecenoic acid [cytosol]
   Genes: FABP3 or SLC27A1 or FABP5 or SLC27A4 or FABP4

47. HMR 0207
   (7Z)-tetradecenoic acid [cytosol] + ATP [cytosol] + H2O [cytosol] → (7Z)-tetradecenoic acid [extracellular] + ADP [cytosol] + H+ [cytosol] + Pi [cytosol]
   Genes: ABCA1

48. HMR_0199
   (9E)-tetradecenoic acid [extracellular] → (9E)-tetradecenoic acid [cytosol]
   Genes: FABP3 or SLC27A1 or FABP5 or SLC27A4 or FABP4

49. HMR_0202
   (9E)-tetradecenoic acid [cytosol] + ATP [cytosol] + H2O [cytosol] → (9E)-tetradecenoic acid [extracellular] + ADP [cytosol] + H+ [cytosol] + Pi [cytosol]
   Genes: ABCA1

50. HMR_0416
   (9Z,12Z,15Z,18Z)-TTA [extracellular] → (9Z,12Z,15Z,18Z)-TTA [cytosol]
   Genes: FABP3 or SLC27A1 or FABP5 or SLC27A4 or FABP4

51. HMR 0419
   (9Z,12Z,15Z,18Z)-TTA [cytosol] + ATP [cytosol] + H2O [cytosol] → (9Z,12Z,15Z,18Z)-TTA [extracellular] + ADP [cytosol] + H+ [cytosol] + Pi [cytosol]
   Genes: ABCA1

52. HMR_0368
   (9Z,12Z,15Z,18Z,21Z)-TPA [extracellular] → (9Z,12Z,15Z,18Z,21Z)-TPA [cytosol]
   Genes: FABP3 or SLC27A1 or FABP5 or SLC27A4 or FABP4

53. HMR 0371
   (9Z,12Z,15Z,18Z,21Z)-TPA [cytosol] + ATP [cytosol] + H2O [cytosol] → (9Z,12Z,15Z,18Z,21Z)-TPA [extracellular] + ADP [cytosol] + H+ [cytosol] + Pi [cytosol]
   Genes: ABCA1

54. HMR 0388
   10,13,16,19-docosatetraenoic acid [extracellular] → 10,13,16,19-docosatetraenoic acid [cytosol]
   Genes: FABP3 or SLC27A1 or FABP5 or SLC27A4 or FABP4

55. HMR 0391
   10,13,16,19-docosatetraenoic acid [cytosol] + ATP [cytosol] + H2O [cytosol] → 10,13,16,19-docosatetraenoic acid [extracellular] + ADP [cytosol] + H+ [cytosol] + Pi [cytosol]
   Genes: ABCA1

56. HMR 0436
   10,13,16-docosatriynoic acid [extracellular] → 10,13,16-docosatriynoic acid [cytosol]
   Genes: FABP3 or SLC27A1 or FABP5 or SLC27A4 or FABP4

57. HMR 0439
   10,13,16-docosatriynoic acid [cytosol] + ATP [cytosol] + H2O [cytosol] → 10,13,16-docosatriynoic acid [extracellular] + ADP [cytosol] + H+ [cytosol] + Pi [cytosol]
   Genes: ABCA1

58. HMR 0392
   12,15,18,21-tetracosatetraenoic acid [extracellular] → 12,15,18,21-tetracosatetraenoic acid [cytosol]
   Genes: FABP3 or SLC27A1 or FABP5 or SLC27A4 or FABP4

59. HMR 0395
   12,15,18,21-tetracosatetraenoic acid [cytosol] + ATP [cytosol] + H2O [cytosol] → 12,15,18,21-tetracosatetraenoic acid [extracellular] + ADP [cytosol] + H+ [cytosol] + Pi [cytosol]
   Genes: ABCA1

60. HMR 0384
   13,16,19-docosatrienoic acid [extracellular] → 13,16,19-docosatrienoic acid [cytosol]
   Genes: FABP3 or SLC27A1 or FABP5 or SLC27A4 or FABP4

61. HMR 0387
   13,16,19-docosatrienoic acid [cytosol] + ATP [cytosol] + H2O [cytosol] → 13,16,19-docosatrienoic acid [extracellular] + ADP [cytosol] + H+ [cytosol] + Pi [cytosol]
   Genes: ABCA1

62. HMR 0232
   7-palmitoleic acid [extracellular] → 7-palmitoleic acid [cytosol]
   Genes: FABP3 or SLC27A1 or FABP5 or SLC27A4 or FABP4

63. HMR 0235
   7-palmitoleic acid [cytosol] + ATP [cytosol] + H2O [cytosol] → 7-palmitoleic acid [extracellular] + ADP [cytosol] + H+ [cytosol] + Pi [cytosol]
   Genes: ABCA1

64. HMR 0300
   8,11-eicosadienoic acid [extracellular] → 8,11-eicosadienoic acid [cytosol]
   Genes: FABP3 or SLC27A1 or FABP5 or SLC27A4 or FABP4

65. HMR 0303
   8,11-eicosadienoic acid [cytosol] + ATP [cytosol] + H2O [cytosol] → 8,11-eicosadienoic acid [extracellular] + ADP [cytosol] + H+ [cytosol] + Pi [cytosol]
   Genes: ABCA1

66. HMR 0296
   9-eicosenoic acid [extracellular] → 9-eicosenoic acid [cytosol]
   Genes: FABP3 or SLC27A1 or FABP5 or SLC27A4 or FABP4

67. HMR 0299
   9-eicosenoic acid [cytosol] + ATP [cytosol] + H2O [cytosol] → 9-eicosenoic acid [extracellular] + ADP [cytosol] + H+ [cytosol] + Pi [cytosol]
   Genes: ABCA1

68. HMR 0244
   9-heptadecylenic acid [extracellular] → 9-heptadecylenic acid [cytosol]
   Genes: FABP3 or SLC27A1 or FABP5 or SLC27A4 or FABP4

69. HMR 0247
   9-heptadecylenic acid [cytosol] + ATP [cytosol] + H2O [cytosol] → 9-heptadecylenic acid [extracellular] + ADP [cytosol] + H+ [cytosol] + Pi [cytosol]
   Genes: ABCA1

70. HMR_0412
   adrenic acid [extracellular] → adrenic acid [cytosol]
   Genes: FABP3 or SLC27A1 or FABP5 or SLC27A4 or FABP4

71. HMR 0415
   adrenic acid [cytosol] + ATP [cytosol] + H2O [cytosol] → ADP [cytosol] + adrenic acid [extracellular] + H+ [cytosol] + Pi [cytosol]
   Genes: ABCA1

72. HMR_8944, EC 6.2.1.-
   adrenic acid [extracellular] + Na+ [extracellular] → adrenic acid [cytosol] + Na+ [cytosol]
   Genes: SLC27A1 or SLC27A4

73. HMR_0408
   arachidonate [extracellular] → arachidonate [cytosol]
   Genes: FABP3 or SLC27A1 or FABP5 or SLC27A4 or FABP4
   Evidence: PMID 12883891, 12856180, 11023036, 1554704, 18021224, 4553030, 793184, 8725559, 8781017, 12739169

74. HMR_0411
   arachidonate [cytosol] + ATP [cytosol] + H2O [cytosol] → ADP [cytosol] + arachidonate [extracellular] + H+ [cytosol] + Pi [cytosol]
   Genes: ABCA1
   Evidence: PMID 16858612

75. HMR_8943, EC 6.2.1.-
   arachidonate [extracellular] + Na+ [extracellular] → arachidonate [cytosol] + Na+ [cytosol]
   Genes: SLC27A1 or SLC27A4

76. ATP-Binding Cassette (ABC) Tcdb:3.A.1.203.3
   arachidonate [cytosol] + ATP [cytosol] + H2O [cytosol] → ADP [cytosol] + arachidonate [peroxisome] + H+ [cytosol] + Pi [cytosol]
   Genes: ABCD1
   Evidence: PMID 18619829

77. Arachidonate (N-C18:1) Transport by FATP
   arachidonate [extracellular] + ATP [cytosol] + CoA [cytosol] → AMP [cytosol] + arachidonyl-CoA [cytosol] + PPi [cytosol]
   Genes: SLC27A1 or SLC27A4

78. HMR_3014
   arachidonyl-CoA [cytosol] + ATP [cytosol] + H2O [cytosol] → ADP [cytosol] + arachidonyl-CoA [peroxisome] + H+ [cytosol] + Pi [cytosol]
   Genes: IDH3G or ABCD1 or SLC6A8 or SSR4 or BCAP31 or PLXNB3 or L1CAM
   Evidence: PMID 18619829

79. HMR_0312
   behenic acid [extracellular] → behenic acid [cytosol]
   Genes: FABP3 or SLC27A1 or FABP5 or SLC27A4 or FABP4

80. HMR 0317
   ATP [cytosol] + behenic acid [cytosol] + H2O [cytosol] → ADP [cytosol] + behenic acid [extracellular] + H+ [cytosol] + Pi [cytosol]
   Genes: ABCA1

81. HMR_0340
   cerotic acid [extracellular] → cerotic acid [cytosol]
   Genes: FABP3 or SLC27A1 or FABP5 or SLC27A4 or FABP4

82. HMR 0343
   ATP [cytosol] + cerotic acid [cytosol] + H2O [cytosol] → ADP [cytosol] + cerotic acid [extracellular] + H+ [cytosol] + Pi [cytosol]
   Genes: ABCA1

83. HMR 0322
   cis-cetoleic acid [extracellular] → cis-cetoleic acid [cytosol]
   Genes: FABP3 or SLC27A1 or FABP5 or SLC27A4 or FABP4

84. HMR 0325
   ATP [cytosol] + cis-cetoleic acid [cytosol] + H2O [cytosol] → ADP [cytosol] + cis-cetoleic acid [extracellular] + H+ [cytosol] + Pi [cytosol]
   Genes: ABCA1

85. HMR_0318
   cis-erucic acid [extracellular] → cis-erucic acid [cytosol]
   Genes: FABP3 or SLC27A1 or FABP5 or SLC27A4 or FABP4

86. HMR 0321
   ATP [cytosol] + cis-erucic acid [cytosol] + H2O [cytosol] → ADP [cytosol] + cis-erucic acid [extracellular] + H+ [cytosol] + Pi [cytosol]
   Genes: ABCA1

87. HMR 0292
   cis-gondoic acid [extracellular] → cis-gondoic acid [cytosol]
   Genes: FABP3 or SLC27A1 or FABP5 or SLC27A4 or FABP4

88. HMR_0295
   ATP [cytosol] + cis-gondoic acid [cytosol] + H2O [cytosol] → ADP [cytosol] + cis-gondoic acid [extracellular] + H+ [cytosol] + Pi [cytosol]
   Genes: ABCA1

89. Transport of 11-Cis-Eicosenoate, Active
   ATP [cytosol] + cis-gondoic acid [extracellular] + H2O [cytosol] → ADP [cytosol] + cis-gondoic acid [cytosol] + H+ [cytosol] + Pi [cytosol]
   Genes: SLC27A5 or SLC27A1 or SLC27A2 or SLC27A4
   Evidence: PMID 16868315, 17901542, 17495600

90. HMR_0258
   cis-vaccenic acid [extracellular] → cis-vaccenic acid [cytosol]
   Genes: FABP3 or SLC27A1 or FABP5 or SLC27A4 or FABP4

91. HMR 0261
   ATP [cytosol] + cis-vaccenic acid [cytosol] + H2O [cytosol] → ADP [cytosol] + cis-vaccenic acid [extracellular] + H+ [cytosol] + Pi [cytosol]
   Genes: ABCA1

92. HMR_0376
   DHA [extracellular] → DHA [cytosol]
   Genes: FABP3 or SLC27A1 or FABP5 or SLC27A4 or FABP4

93. HMR_0379
   ATP [cytosol] + DHA [cytosol] + H2O [cytosol] → ADP [cytosol] + DHA [extracellular] + H+ [cytosol] + Pi [cytosol]
   Genes: ABCA1

94. HMR_8945, EC 6.2.1.-
   DHA [extracellular] + Na+ [extracellular] → DHA [cytosol] + Na+ [cytosol]
   Genes: SLC27A1 or SLC27A4

95. HMR_0404
   dihomo-gamma-linolenate [extracellular] → dihomo-gamma-linolenate [cytosol]
   Genes: FABP3 or SLC27A1 or FABP5 or SLC27A4 or FABP4
   Evidence: PMID 12856180, 12883891, 11023036, 1554704, 18021224, 4553030, 793184, 8725559, 8781017, 12739169

96. HMR_0407
   ATP [cytosol] + dihomo-gamma-linolenate [cytosol] + H2O [cytosol] → ADP [cytosol] + dihomo-gamma-linolenate [extracellular] + H+ [cytosol] + Pi [cytosol]
   Genes: ABCA1
   Evidence: PMID 16858612

97. HMR_0364
   DPA [extracellular] → DPA [cytosol]
   Genes: FABP3 or SLC27A1 or FABP5 or SLC27A4 or FABP4

98. HMR 0367
   ATP [cytosol] + DPA [cytosol] + H2O [cytosol] → ADP [cytosol] + DPA [extracellular] + H+ [cytosol] + Pi [cytosol]
   Genes: ABCA1

99. HMR_0282
   eicosanoate [extracellular] → eicosanoate [cytosol]
   Genes: FABP3 or SLC27A1 or FABP5 or SLC27A4 or FABP4

100. HMR 0287
   ATP [cytosol] + eicosanoate [cytosol] + H2O [cytosol] → ADP [cytosol] + eicosanoate [extracellular] + H+ [cytosol] + Pi [cytosol]
   Genes: ABCA1

101. HMR_8942, EC 6.2.1.-
   eicosanoate [extracellular] + Na+ [extracellular] → eicosanoate [cytosol] + Na+ [cytosol]
   Genes: SLC27A1 or SLC27A4

102. HMR_0266
   elaidate [extracellular] → elaidate [cytosol]
   Genes: FABP3 or SLC27A1 or FABP5 or SLC27A4 or FABP4
   Evidence: PMID 12856180, 12883891, 11023036, 1554704, 18021224, 4553030, 793184, 8725559, 8781017, 12739169

103. HMR_0269
   ATP [cytosol] + elaidate [cytosol] + H2O [cytosol] → ADP [cytosol] + elaidate [extracellular] + H+ [cytosol] + Pi [cytosol]
   Genes: ABCA1
   Evidence: PMID 16858612

104. HMR_0360
   EPA [extracellular] → EPA [cytosol]
   Genes: FABP3 or SLC27A1 or FABP5 or SLC27A4 or FABP4

105. HMR 0363
   ATP [cytosol] + EPA [cytosol] + H2O [cytosol] → ADP [cytosol] + EPA [extracellular] + H+ [cytosol] + Pi [cytosol]
   Genes: ABCA1

106. HMR_2575
   EPA [cytosol] ⇌ EPA [peroxisome]

107. HMR_2564
   EPA [cytosol] ⇌ EPA [nucleus]

108. Prostaglandin-Endoperoxide Synthase, EC 1.14.99.1
   EPA + H+ + NADPH + O2 → (18R)-HEPE + H2O + NADP+  (cytosol)
   Genes: PTGS1

109. Transport (ATP-Dependent) into Extracellular Space, EC 3.6.3.44
   (18R)-HEPE [cytosol] + ATP [cytosol] + H2O [cytosol] → ADP [cytosol] + H+ [cytosol] + Pi [cytosol] + (18R)-HEPE [extracellular]
   Genes: ABCC1 or ABCC4
   Evidence: PMID 18353444, 23945567

110. HMR_0400
   gamma-linolenate [extracellular] → gamma-linolenate [cytosol]
   Genes: FABP3 or SLC27A1 or FABP5 or SLC27A4 or FABP4
   Evidence: PMID 12883891, 12856180, 11023036, 1554704, 18021224, 4553030, 793184, 8725559, 8781017, 12739169

111. HMR_0403
   ATP [cytosol] + gamma-linolenate [cytosol] + H2O [cytosol] → ADP [cytosol] + gamma-linolenate [extracellular] + H+ [cytosol] + Pi [cytosol]
   Genes: ABCA1
   Evidence: PMID 16858612

112. HMR 0308
   henicosanoic acid [extracellular] → henicosanoic acid [cytosol]
   Genes: FABP3 or SLC27A1 or FABP5 or SLC27A4 or FABP4

113. HMR 0311
   ATP [cytosol] + H2O [cytosol] + henicosanoic acid [cytosol] → ADP [cytosol] + H+ [cytosol] + henicosanoic acid [extracellular] + Pi [cytosol]
   Genes: ABCA1

114. HMR_0187
   lauric acid [extracellular] → lauric acid [cytosol]
   Genes: FABP3 or SLC27A1 or FABP5 or SLC27A4 or FABP4
   Evidence: PMID 12856180, 12883891, 11023036, 1554704, 18021224, 4553030, 793184, 8725559, 8781017, 12739169

115. HMR_0190
   ATP [cytosol] + H2O [cytosol] + lauric acid [cytosol] → ADP [cytosol] + H+ [cytosol] + lauric acid [extracellular] + Pi [cytosol]
   Genes: CA12 or CA2 or NAE1 or ABCA1 or AP1G1 or CA5B or CA13
   Evidence: PMID 16858612

116. HMR_0330
   lignocerate [extracellular] → lignocerate [cytosol]
   Genes: FABP3 or SLC27A1 or FABP5 or SLC27A4 or FABP4
   Evidence: PMID 12856180, 12883891, 11023036, 1554704, 18021224, 4553030, 793184, 8725559, 8781017, 12739169

117. HMR_0335
   ATP [cytosol] + H2O [cytosol] + lignocerate [cytosol] → ADP [cytosol] + H+ [cytosol] + lignocerate [extracellular] + Pi [cytosol]
   Genes: ABCA1
   Evidence: PMID 16858612

118. HMR_8946, EC 6.2.1.-
   lignocerate [extracellular] + Na+ [extracellular] → lignocerate [cytosol] + Na+ [cytosol]
   Genes: SLC27A1 or SLC27A4

119. Lignocerate Transport by FATP
   ATP [cytosol] + CoA [cytosol] + lignocerate [extracellular] → AMP [cytosol] + PPi [cytosol] + tetracosanoyl-CoA [cytosol]
   Genes: SLC27A1 or SLC27A2

120. HMR_3019
   tetracosanoyl-CoA [cytosol] ⇌ tetracosanoyl-CoA [peroxisome]
   Genes: ABCD1

121. HMR_0396
   linoleate [extracellular] → linoleate [cytosol]
   Genes: FABP3 or SLC27A1 or FABP5 or SLC27A4 or FABP4
   Evidence: PMID 12883891, 12856180, 11023036, 1554704, 18021224, 4553030, 793184, 8725559, 8781017, 12739169

122. HMR_0399
   ATP [cytosol] + H2O [cytosol] + linoleate [cytosol] → ADP [cytosol] + H+ [cytosol] + linoleate [extracellular] + Pi [cytosol]
   Genes: ABCA1
   Evidence: PMID 16858612

123. Uptake of Linoleic Acid
   ATP [cytosol] + CoA [cytosol] + linoleate [extracellular] → AMP [cytosol] + linoleoyl-CoA [cytosol] + PPi [cytosol]
   Genes: SLC27A4
   Evidence: PMID 10518211, 20086080, 12856180

124. HMR_3013
   ATP [cytosol] + H2O [cytosol] + linoleoyl-CoA [cytosol] → ADP [cytosol] + H+ [cytosol] + linoleoyl-CoA [peroxisome] + Pi [cytosol]
   Genes: IDH3G or ABCD1 or SLC6A8 or SSR4 or BCAP31 or PLXNB3 or L1CAM
   Evidence: PMID 18619829

125. HMR 0019
   cholesterol-ester pool [extracellular] → cholesterol-ester pool [lysosome]
   Genes: SCARB1

126. HMR 0164
   valeric acid [extracellular] ⇌ valeric acid [cytosol]
   Genes: FABP3 or SLC27A1 or FABP5 or SLC27A4 or FABP4

127. HMR 0167
   hexanoic acid [extracellular] ⇌ hexanoic acid [cytosol]
   Genes: FABP3 or SLC27A1 or FABP5 or SLC27A4 or FABP4

128. HMR 0170
   heptylic acid [extracellular] ⇌ heptylic acid [cytosol]
   Genes: FABP3 or SLC27A1 or FABP5 or SLC27A4 or FABP4

129. HMR_0173
   octanoic acid [extracellular] ⇌ octanoic acid [cytosol]
   Genes: FABP3 or SLC27A1 or FABP5 or SLC27A4 or FABP4

130. HMR 0176
   nonanoic acid [extracellular] ⇌ nonanoic acid [cytosol]
   Genes: FABP3 or SLC27A1 or FABP5 or SLC27A4 or FABP4

131. HMR 0183
   undecylic acid [extracellular] ⇌ undecylic acid [cytosol]
   Genes: FABP3 or SLC27A1 or FABP5 or SLC27A4 or FABP4

132. HMR_0470
   ATP [cytosol] + bile-PC pool [cytosol] + H2O [cytosol] → ADP [cytosol] + bile-PC pool [extracellular] + H+ [cytosol] + Pi [cytosol]
   Genes: ABCB4
   Evidence: PMID 12663868, 16622704, 17404808

133. HMR 0770
   glucosylceramide pool [cytosol] ⇌ glucosylceramide pool [extracellular]
   Genes: GLTP

134. Endocytosis of Glucosylceramide
   ATP [lysosome] + glucosylceramide pool [extracellular] + H2O [lysosome] → ADP [lysosome] + glucosylceramide pool [lysosome] + H+ [lysosome] + Pi [lysosome]

135. HMR_1082
   leukotriene C4 [cytosol] → leukotriene C4 [extracellular]
   Genes: ABCC1
   Evidence: PMID 2753893, 10064732

136. HMR_3858
   D-lactate [extracellular] + H+ [extracellular] → D-lactate [cytosol] + H+ [cytosol]
   Genes: SLC16A6 or SLC16A7 or SLC16A3 or SLC16A1 or SLC16A4 or SLC16A5

137. HMR_8513
   D-lactate [cytosol] + H+ [cytosol] ⇌ D-lactate [mitochondria] + H+ [mitochondria]
   Genes: SLC16A1

138. HMR_3959
   O2- [cytosol] ⇌ O2- [extracellular]

139. HMR_4321
   fructose [cytosol] ⇌ fructose [extracellular]
   Genes: SLC2A11 or SLC2A8
   Evidence: PMID 12750891

140. HMR_4721
   Na+ [extracellular] + pantothenate [extracellular] → Na+ [cytosol] + pantothenate [cytosol]
   Genes: SLC5A6
   Evidence: PMID 10334869, 12603856, 17024033, 9516450

141. HMR_4847
   adenine [cytosol] ⇌ adenine [extracellular]
   Genes: SLC29A2
   Evidence: PMID 12838422, 168203, 3728675, 8438778, 12006583, 14747464, 16595656, 17187757, 17279066, 6778226, 7479738, 7419607, 1260500

142. HMR_4848
   hypoxanthine [cytosol] ⇌ hypoxanthine [extracellular]
   Genes: SLC29A2
   Evidence: PMID 12838422, 168203, 3728675, 8438778, 12006583, 14747464, 16595656, 17187757, 17279066, 6778226, 7479738, 7419607, 1260500

143. HMR_4858
   galactose [cytosol] ⇌ galactose [extracellular]
   Genes: SLC2A3 or SLC2A1 or SLC2A8 or SLC2A10
   Evidence: PMID 11780753, 11882499, 12750891, 16669350, 1701966, 3399500

144. HMR_4882
   uracil [cytosol] ⇌ uracil [extracellular]
   Genes: SLC29A2
   Evidence: PMID 12838422, 168203, 3728675, 8438778, 12006583, 14747464, 16595656, 17187757, 17279066, 6778226, 7479738, 7419607, 1260500

145. HMR_4896
   O2 [cytosol] ⇌ O2 [extracellular]

146. HMR_4911
   3 Na+ [extracellular] + 2 Pi [extracellular] → 3 Na+ [cytosol] + 2 Pi [cytosol]
   Genes: SLC20A1 or SLC20A2

147. HMR_4912
   2 Na+ [extracellular] + Pi [extracellular] → 2 Na+ [cytosol] + Pi [cytosol]
   Genes: SLC20A1 or SLC20A2

148. HMR_4919
   CO2 [cytosol] ⇌ CO2 [extracellular]
   Evidence: PMID 3888072, 911815

149. HMR_4947
   UTP [cytosol] ⇌ UTP [extracellular]
   Evidence: PMID 179827, 9305892

150. HMR_4954
   choline [cytosol] ⇌ choline [extracellular]
   Genes: SLC44A1 or SLC44A2 or SLC44A3 or SLC22A1 or SLC22A5
   Evidence: PMID 16636297, 18632827, 8707261

151. HMR_4973
   mannose [cytosol] ⇌ mannose [extracellular]
   Genes: SLC2A3 or SLC2A1
   Evidence: PMID 12750891

152. HMR_4980
   thymine [cytosol] ⇌ thymine [extracellular]
   Genes: SLC29A2
   Evidence: PMID 12838422, 168203, 3728675, 8438778, 12006583, 14747464, 16595656, 17187757, 17279066, 6778226, 7479738, 7419607, 1260500

153. HMR_4985
   guanine [cytosol] ⇌ guanine [extracellular]
   Genes: SLC29A2
   Evidence: PMID 12838422, 168203, 3728675, 8438778, 12006583, 14747464, 16595656, 17187757, 17279066, 6778226, 7479738, 7419607, 1260500

154. HMR_4993
   pyridoxine [cytosol] ⇌ pyridoxine [extracellular]
   Evidence: PMID 14977409

155. HMR_4994
   spermidine [cytosol] ⇌ spermidine [extracellular]
   Genes: SLC22A1
   Evidence: PMID 1526979

156. HMR_4996
   glucosamine [extracellular] → glucosamine [cytosol]
   Genes: SLC2A1
   Evidence: PMID 12750891

157. HMR_4999
   histamine [cytosol] ⇌ histamine [extracellular]
   Genes: SLC22A3 or SLC22A1
   Evidence: PMID 12883891

158. S-Adenosyl-L-Methionine:Histamine N-Tele-Methyltransferase, Extracellular
   histamine + SAM → H+ + SAH + N-methylhistamine  (extracellular)
   Genes: HNMT
   Evidence: PMID 12358773

159. Facilitated Diffusion Through Uniport Oct1 into Extracellular Space, EC 3.6.3.44
   N-methylhistamine [cytosol] ⇌ N-methylhistamine [extracellular]
   Genes: SLC22A3
   Evidence: PMID 12883891, 16648665

160. HMR_5000
   ethanol [cytosol] ⇌ ethanol [extracellular]

161. HMR_5003
   cytidine [cytosol] ⇌ cytidine [extracellular]
   Genes: SLC29A1 or SLC29A2
   Evidence: PMID 12838422, 12006583, 14747464, 16595656, 17187757, 17279066, 7479738

162. HMR_5008
   deoxyuridine [cytosol] ⇌ deoxyuridine [extracellular]
   Genes: SLC29A1 or SLC29A2
   Evidence: PMID 12838422, 12006583, 14747464, 16595656, 17187757, 17279066, 7479738

163. HMR_5010
   pyridoxamine [cytosol] ⇌ pyridoxamine [extracellular]
   Evidence: PMID 14977409

164. HMR_5013
   spermine [cytosol] ⇌ spermine [extracellular]
   Genes: SLC22A1
   Evidence: PMID 1526979

165. HMR_5021
   ascorbate [extracellular] + Na+ [extracellular] → ascorbate [cytosol] + Na+ [cytosol]
   Genes: SLC23A2
   Evidence: PMID 14977409

166. HMR_5029
   glucose [cytosol] ⇌ glucose [extracellular]
   Genes: SLC2A3 or SLC2A1 or SLC2A11 or SLC2A8 or SLC2A12 or SLC2A6 or SLC2A10
   Evidence: PMID 11780753, 11780754, 11882499, 16314530, 16669350, 9770484

167. HMR_5034
   thymidine [cytosol] ⇌ thymidine [extracellular]
   Genes: SLC29A1 or SLC29A2
   Evidence: PMID 12838422, 12006583, 14747464, 16595656, 17187757, 17279066, 7479738

168. HMR_5035
   uridine [cytosol] ⇌ uridine [extracellular]
   Genes: SLC29A1 or SLC29A2
   Evidence: PMID 12838422, 12006583, 14747464, 16595656, 17187757, 17279066, 7479738

169. HMR_5206
   apoA1 [cytosol] ⇌ apoA1 [extracellular]
   Evidence: PMID 15976321, 16680030

170. HMR_5204
   apoA1 [extracellular] → apoA1 [lysosome]
   Evidence: PMID 12006608

171. HMR_5237
   LDL remnant [extracellular] → LDL remnant [lysosome]

172. HMR_5246
   chylomicron remnant [extracellular] → chylomicron remnant [lysosome]
   Genes: LDLR

173. HMR_5295, EC 3.6.3.9
   ATP [cytosol] + H2O [cytosol] + K+ [extracellular] + Na+ [cytosol] → ADP [cytosol] + H+ [cytosol] + K+ [cytosol] + Na+ [extracellular] + Pi [cytosol]
   Genes: (FXYD2 and ATP1B1 and ATP1A1) or (ATP1B3 and FXYD2 and ATP1A1)
   Evidence: PMID 2835623, 6258180

174. HMR_5296
   methanol [cytosol] ⇌ methanol [extracellular]

175. HMR_5303
   ATP [cytosol] ⇌ ATP [extracellular]
   Evidence: PMID 10913128, 11147574, 11557556, 12269403, 14613890, 15210701, 15958381, 17124168, 179827, 18697206, 3031070, 3244197, 9305892

176. HMR_5328
   aspartate [extracellular] + Na+ [extracellular] → aspartate [cytosol] + Na+ [cytosol]
   Genes: SLC1A3 or SLC1A1 or SLC25A20
   Evidence: PMID 10823827

177. HMR_3863
   3-sulfinoalanine [cytosol] + aspartate [mitochondria] ⇌ 3-sulfinoalanine [mitochondria] + aspartate [cytosol]
   Genes: SLC25A13 or SLC25A12

178. HMR 3864
   3-sulfinoalanine [mitochondria] + glutamate [cytosol] + H+ [inner mitochondria] → 3-sulfinoalanine [cytosol] + glutamate [mitochondria] + H+ [mitochondria]
   Genes: SLC25A13 or SLC25A12

179. HMR_5413
   H+ [extracellular] + Pi [extracellular] → H+ [cytosol] + Pi [cytosol]
   Genes: SLC20A1 or SLC20A2

180. HMR_5429
   ATP [cytosol] + H2O [cytosol] + 2 K+ [extracellular] + 3 Na+ [cytosol] → ADP [cytosol] + H+ [cytosol] + 2 K+ [cytosol] + 3 Na+ [extracellular] + Pi [cytosol]
   Genes: (FXYD2 and ATP1B1 and ATP1A1) or (ATP1B3 and FXYD2 and ATP1A1)

181. HMR_5430
   H+ [cytosol] + Na+ [extracellular] → H+ [extracellular] + Na+ [cytosol]
   Genes: SLC9A1 or SLC9A5

182. HMR_5443
   ATP [cytosol] + glutathionyl-leukotriene C4 [cytosol] + H2O [cytosol] → ADP [cytosol] + glutathionyl-leukotriene C4 [extracellular] + H+ [cytosol] + Pi [cytosol]
   Genes: ABCC5

183. HMR_1901
   glutathionyl-leukotriene C4 [cytosol] + HCO3- [cytosol] + serotonin [extracellular] ⇌ glutathionyl-leukotriene C4 [extracellular] + HCO3- [extracellular] + serotonin [cytosol]
   Genes: SLCO1A2
   Evidence: PMID 14579113

184. HMR_6089
   glutathionyl-leukotriene C4 [cytosol] + HCO3- [cytosol] + sulfotaurolithocholate [extracellular] ⇌ glutathionyl-leukotriene C4 [extracellular] + HCO3- [extracellular] + sulfotaurolithocholate [cytosol]
   Genes: SLCO1A2 and SLCO1B3
   Evidence: PMID 11076394, 11076396, 14579113

185. HMR_1899
   HCO3- [cytosol] + noradrenaline [extracellular] + S-glutathionyl-2-4-dinitrobenzene [cytosol] ⇌ HCO3- [extracellular] + noradrenaline [cytosol] + S-glutathionyl-2-4-dinitrobenzene [extracellular]
   Genes: SLCO1A2
   Evidence: PMID 14579113

186. HMR_1906
   acetylcholine [extracellular] + HCO3- [cytosol] + S-glutathionyl-ethacrynic acid [cytosol] ⇌ acetylcholine [cytosol] + HCO3- [extracellular] + S-glutathionyl-ethacrynic acid [extracellular]
   Genes: SLCO1A2
   Evidence: PMID 14579113

187. HMR_6245
   acetylcholine [cytosol] ⇌ acetylcholine [extracellular]
   Genes: SLC22A3 or SLC22A1
   Evidence: PMID 12883891

188. HMR_6069
   HCO3- [cytosol] + lithocholate [extracellular] + S-glutathionyl-2-4-dinitrobenzene [cytosol] ⇌ HCO3- [extracellular] + lithocholate [cytosol] + S-glutathionyl-2-4-dinitrobenzene [extracellular]
   Genes: SLCO1A2 and SLCO1B3
   Evidence: PMID 11076394, 11076396, 14579113

189. HMR_6094
   HCO3- [cytosol] + S-glutathionyl-ethacrynic acid [cytosol] + sulfochenodeoxycholate [extracellular] ⇌ HCO3- [extracellular] + S-glutathionyl-ethacrynic acid [extracellular] + sulfochenodeoxycholate [cytosol]
   Genes: SLCO1A2 and SLCO1B3
   Evidence: PMID 11076394, 11076396, 14579113

190. Bicarbonate Transport (HCl/ (Hcl/NaHCO3 Exchange)
   chloride [cytosol] + H+ [cytosol] + HCO3- [extracellular] + Na+ [extracellular] ⇌ chloride [extracellular] + H+ [extracellular] + HCO3- [cytosol] + Na+ [cytosol]
   Genes: SLC4A8
   Evidence: PMID 14722772

191. HMR_4956
   2 chloride [extracellular] + K+ [extracellular] + Na+ [extracellular] → 2 chloride [cytosol] + K+ [cytosol] + Na+ [cytosol]
   Genes: SLC12A2
   Evidence: PMID 12739168, 8640224

192. HMR_5990
   chloride [cytosol] + K+ [cytosol] → chloride [extracellular] + K+ [extracellular]
   Genes: SLC12A7 or SLC12A4 or SLC12A5 or SLC12A6
   Evidence: PMID 12739168, 8663127

193. HMR_5454
   chloride [extracellular] + 2 Na+ [extracellular] + taurine [extracellular] → chloride [cytosol] + 2 Na+ [cytosol] + taurine [cytosol]
   Genes: SLC6A6
   Evidence: PMID 12719981

194. HMR_4986
   taurine [cytosol] ⇌ taurine [peroxisome]
   Genes: SLC6A6

195. HMR_5452
   Na+ [cytosol] + taurine [cytosol] ⇌ Na+ [peroxisome] + taurine [peroxisome]
   Genes: SLC6A6

196. HMR_6525
   chloride [extracellular] + HCO3- [cytosol] → chloride [cytosol] + HCO3- [extracellular]
   Genes: CELSR3 or SLC4A3 or SLC4A2

197. Transport of Taurodeoxycholate, Antiport with Bicarbonate
   HCO3- [extracellular] + taurodeoxycholate [cytosol] ⇌ HCO3- [cytosol] + taurodeoxycholate [extracellular]
   Evidence: PMID 9334206

198. HMR_1878
   HCO3- [cytosol] + taurocholate [extracellular] → HCO3- [extracellular] + taurocholate [cytosol]
   Genes: SLCO4A1

199. Transport of 5Beta-Cholestane-3Alpha, 7Alpha, 12Alpha, 24S, 25-Pentol, Atiport with Bicarbonate
   HCO3- [extracellular] + 5beta-cholestane-3alpha,7alpha,12alpha,24s,25-pentol [cytosol] ⇌ HCO3- [cytosol] + 5beta-cholestane-3alpha,7alpha,12alpha,24s,25-pentol [extracellular]
   Evidence: PMID 9334206

200. HMR_1914
   HCO3- [cytosol] + sulfate [extracellular] → HCO3- [extracellular] + sulfate [cytosol]
   Genes: SLC26A1 or SLC26A2 or SLC26A11
   Evidence: PMID 12759755

201. 12-Dehydrocholic acid transport via bicarbonate countertransport
   HCO3- [cytosol] + 12-Dehydrocholic acid; 12-Oxodeoxycholic acid; 12oxo-3alpha,7alpha-Dihydroxy-5beta-cholan-24-oic acid [extracellular] ⇌ HCO3- [extracellular] + 12-Dehydrocholic acid; 12-Oxodeoxycholic acid; 12oxo-3alpha,7alpha-Dihydroxy-5beta-cholan-24-oic acid [cytosol]
   Genes: SLC51A
   Evidence: PMID 25210150, 26579438

202. 12-Dehydrocholic acid ABC bile acid transporter
   ATP [cytosol] + H2O [cytosol] + 12-Dehydrocholic acid; 12-Oxodeoxycholic acid; 12oxo-3alpha,7alpha-Dihydroxy-5beta-cholan-24-oic acid [cytosol] → ADP [cytosol] + H+ [cytosol] + Pi [cytosol] + 12-Dehydrocholic acid; 12-Oxodeoxycholic acid; 12oxo-3alpha,7alpha-Dihydroxy-5beta-cholan-24-oic acid [extracellular]
   Genes: ABCC3 or ABCC4
   Evidence: PMID 25210150, 26579438, 23506869

203. 3-Dehydrochenodeoxycholic acid transport via bicarbonate countertransport
   HCO3- [cytosol] + 3-Dehydrochenodeoxychollyc acid; 7oxo-3alpha-hydroxy-5beta-cholan-24-oic acid [extracellular] ⇌ HCO3- [extracellular] + 3-Dehydrochenodeoxychollyc acid; 7oxo-3alpha-hydroxy-5beta-cholan-24-oic acid [cytosol]
   Genes: SLC51A
   Evidence: PMID 25210150, 26579438

204. 3-Dehydrochenodeoxycholic acid ABC bile acid transporter
   ATP [cytosol] + H2O [cytosol] + 3-Dehydrochenodeoxychollyc acid; 7oxo-3alpha-hydroxy-5beta-cholan-24-oic acid [cytosol] → ADP [cytosol] + H+ [cytosol] + Pi [cytosol] + 3-Dehydrochenodeoxychollyc acid; 7oxo-3alpha-hydroxy-5beta-cholan-24-oic acid [extracellular]
   Genes: ABCC3 or ABCC4
   Evidence: PMID 25210150, 26579438, 23506869

205. 3-Dehydrocholic acid  transport via bicarbonate countertransport
   HCO3- [cytosol] + 3-Dehydrocholic acid; 3oxo-7alpha,12alpha-Dihydroxy-5beta-cholan-24-oic acid [extracellular] ⇌ HCO3- [extracellular] + 3-Dehydrocholic acid; 3oxo-7alpha,12alpha-Dihydroxy-5beta-cholan-24-oic acid [cytosol]
   Genes: SLC51A
   Evidence: PMID 25210150, 26579438

206. 3-Dehydrocholic acid  ABC bile acid transporter
   ATP [cytosol] + H2O [cytosol] + 3-Dehydrocholic acid; 3oxo-7alpha,12alpha-Dihydroxy-5beta-cholan-24-oic acid [cytosol] → ADP [cytosol] + H+ [cytosol] + Pi [cytosol] + 3-Dehydrocholic acid; 3oxo-7alpha,12alpha-Dihydroxy-5beta-cholan-24-oic acid [extracellular]
   Genes: ABCC3 or ABCC4
   Evidence: PMID 25210150, 26579438, 23506869